One subsystem of SRR9206455.asm1 (Gibbons-Lab/2021_microbiome_course_data), a genome-scale metabolic model of an organism or community that the file does not name: 94 reactions and 75 genes.
The model file names no subsystems; reactions are grouped by the subsystem or pathway that their identifiers have in BiGG, VMH, KEGG or MetaCyc, so a group may be only a fragment of its pathway.

reaction | equation | compartment | EC | gene rule | PMID
S-Propane-1,2-diol facilitated transport | (S)-Propane-1,2-diol [extracellular space] <=> (S)-Propane-1,2-diol [cytosol] | several | - | - | -
Lacaldehyde reductase (S-propane-1,2-diol forming) | H+ + L-Lactaldehyde + NADH <=> (S)-Propane-1,2-diol + NAD+ | cytosol | 1.1.1.77 | k141_46_212 | -
Propanediol dehydratase | (S)-Propane-1,2-diol => H2O + Propanal | cytosol | 4.2.1.28 | - | -
Aldehyde dehydrogenase (propanal, NADP) | H2O + NADP+ + Propanal => 2 H+ + NADPH + Propionate (n-C3:0) | cytosol | - | k141_26_53 | -
Acetate-CoA ligase (ADP-forming) | ATP + CoA + Propionate (n-C3:0) => ADP + Phosphate + Propanoyl-CoA | cytosol | 6.2.1.13 | k141_50_161 | -
Propanoyl-CoA: succinate CoA-transferase | Propanoyl-CoA + Succinate => Propionate (n-C3:0) + Succinyl-CoA | cytosol | 2.8.3.1 | k141_14_76 | -
Propionate kinase | ADP + Propanoyl phosphate <=> ATP + Propionate (n-C3:0) | cytosol | 2.7.2.15 | k141_15_61 | -
Methylmalonyl-CoA mutase | Succinyl-CoA => (S)-Methylmalonyl-CoA | cytosol | - | k141_26_54 | -
Methylmalonyl-CoA decarboxylase | H+ + (S)-Methylmalonyl-CoA => CO2 + Propanoyl-CoA | cytosol | 4.1.1.41, 4.1.1.9 | k141_36_104 | -
Phosphate acetyltransferase | Phosphate + Propanoyl-CoA => CoA + Propanoyl phosphate | cytosol | 2.3.1.222, 2.3.1.8 | k141_30_40 | -
Methylmalonyl-CoA epimerase | (R)-Methylmalonyl-CoA <=> (S)-Methylmalonyl-CoA | cytosol | 5.1.99.1 | k141_36_105 | -
Methylmalonyl-CoA mutase | Succinyl-CoA => (R)-Methylmalonyl-CoA | cytosol | 5.4.99.2 | k141_26_54 or (k141_26_54 and k141_26_55) | -
3-oxoacid CoA-transferase (Succinyl-CoA: 3-methylbutanoate) | 3-Methylbutanoic acid + Succinyl-CoA <=> Isovaleryl-CoA + Succinate | cytosol | - | k141_14_76 or k141_34_4 | -
1,3-propanediol dehydrogenase | 3-Hydroxypropanal + H+ + NADPH <=> 1,3-Propanediol + NADP+ | cytosol | - | k141_26_53 | -
Alpha-amylase | 1,4-alpha-D-glucan => Maltohexaose | cytosol | - | k141_46_423 | -
Amylomaltase (maltohexaose) | Maltose + Maltohexaose => D-Glucose + Maltoheptaose | cytosol | 2.4.1.25 | k141_26_20 | -
Maltodextrin glucosidase (maltoheptaose) | H2O + Maltoheptaose => D-Glucose + Maltohexaose | cytosol | 3.2.1.20 | k141_26_10 | -
Maltodextrin glucosidase (maltohexaose) | H2O + Maltohexaose => D-Glucose + Maltopentaose | cytosol | 3.2.1.20 | k141_26_10 | -
Amylomaltase (maltopentaose) | Maltose + Maltopentaose => D-Glucose + Maltohexaose | cytosol | 2.4.1.25 | k141_26_20 | -
Maltodextrin glucosidase (maltopentaose) | H2O + Maltopentaose => D-Glucose + Maltotetraose | cytosol | 3.2.1.20, 3.2.1.74 | k141_26_10 | -
Amylomaltase (maltotetraose) | Maltose + Maltotetraose => D-Glucose + Maltopentaose | cytosol | 2.4.1.25 | k141_26_20 | -
Maltodextrin glucosidase (maltotetraose) | H2O + Maltotetraose => D-Glucose + Maltotriose | cytosol | - | k141_26_10 | -
Amylomaltase (maltotriose) | Maltose + Maltotriose => D-Glucose + Maltotetraose | cytosol | 2.4.1.25 | k141_26_20 | -
Maltodextrin glucosidase (maltotriose) | H2O + Maltotriose => D-Glucose + Maltose | cytosol | 3.2.1.20 | k141_26_10 or k141_46_138 | -
Maltose trehalose isomerase | Trehalose <=> Maltose | cytosol | 5.4.99.16 | k141_26_12 | -
N-acetylmuramate 6-phosphate hydrolase | N-acetylmuramate 6-phosphate + H2O => N-Acetyl-D-glucosamine 6-phosphate + D-Lactate | cytosol | 4.2.1.126 | k141_26_59 | -
N-acetylmannosamine 6-phosphate epimerase | N-Acetyl-D-mannosamine 6-phosphate <=> N-Acetyl-D-glucosamine 6-phosphate | cytosol | 5.1.3.9 | - | -
Alcohol dehydrogenase (methanol) | Methanol + NAD+ <=> Formaldehyde + H+ + NADH | cytosol | 1.1.1.244 | k141_46_212 or k141_62_131 | -
Alcohol dehydrogenase (glycerol) | D-Glyceraldehyde + H+ + NADH <=> Glycerol + NAD+ | cytosol | 1.1.1.21, 1.1.1.72 | k141_46_212 or k141_50_75 | -
Glycerol kinase | ATP + Glycerol => ADP + Glycerol 3-phosphate + H+ | cytosol | 2.7.1.30 | k141_58_150 | -
Glycerol-3-phosphate dehydrogenase (NADP) | Glycerol 3-phosphate + NADP+ <=> Dihydroxyacetone phosphate + H+ + NADPH | cytosol | 1.1.1.94 | k141_50_208 | -
Alkaline phosphatase | Dihydroxyacetone phosphate + H2O => Dihydroxyacetone + Phosphate | cytosol | 3.1.3.1, 3.1.3.2 | k141_36_20 or k141_62_106 or k141_7_8 | -
Dihydroxyacetone phosphotransferase | Dihydroxyacetone + Phosphoenolpyruvate => Dihydroxyacetone phosphate + Pyruvate | cytosol | 2.7.1.121 | k141_47_62 or (k141_47_61 and k141_47_62) | -
Rhamnulose-1-phosphate aldolase | L-Rhamnulose 1-phosphate <=> Dihydroxyacetone phosphate + L-Lactaldehyde | cytosol | 4.1.2.19 | k141_46_210 or k141_46_214 | -
Tagatose-bisphosphate aldolase | D-Tagatose 1,6-biphosphate <=> Dihydroxyacetone phosphate + Glyceraldehyde 3-phosphate | cytosol | 4.1.2.40 | k141_14_337 | -
Alcohol dehydrogenase (butanol) | Butanol + NAD+ <=> Butanal + H+ + NADH | cytosol | 1.1.1.- | k141_46_212 | -
Aldehyde dehydrogenase (butanal, NAD) | Butanal + H2O + NAD+ => Butyrate (n-C4:0) + 2 H+ + NADH | cytosol | - | - | -
Acetyl-CoA:butyrate-CoA transferase | Acetyl-CoA + Butyrate (n-C4:0) => Acetate + Butanoyl-CoA | cytosol | 2.8.3.8 | - | -
N-acetyl-D-mannosamine kinase | N-Acetyl-D-mannosamine + ATP => N-Acetyl-D-mannosamine 6-phosphate + ADP + H+ | cytosol | 2.7.1.60 | k141_39_203 | -
L-arabinose isomerase | L-Arabinose <=> L-Ribulose | cytosol | 5.3.1.4, 5.3.1.5 | - | -
L-ribulokinase (L-ribulose) | ATP + L-Ribulose => ADP + H+ + L-Ribulose 5-phosphate | cytosol | 2.7.1.16 | k141_58_78 | -
L-ribulose-phosphate 4-epimerase | L-Ribulose 5-phosphate <=> D-Xylulose 5-phosphate | cytosol | 5.1.3.4 | k141_30_17 | -
6-phospho-beta-glucosidase | 6-Phospho-beta-D-glucosyl-(1,4)-D-glucose + H2O => D-Glucose 6-phosphate + D-Glucose | cytosol | - | - | -
Phosphoglucomutase | D-Glucose 1-phosphate <=> D-Glucose 6-phosphate | cytosol | 5.4.2.2, 5.4.2.5, 5.4.2.8 | k141_36_20 or k141_36_61 or k141_58_204 or k141_58_38 | -
3,5-cyclic-nucleotide phosphodiesterase | Cyclic diguanosine monophosphate + H2O => 5-Phosphoguanylyl(3->5)guanosine + H+ | cytosol | - | k141_39_194 or k141_39_202 or k141_39_54 or k141_39_67 | -
D(-)-tartrate dehydratase | D-tartrate => H2O + Oxaloacetate | cytosol | 4.2.1.81 | k141_14_336 | -
D-fructose 1-phosphate phosphatase | D-Fructose 1-phosphate + H2O => D-Fructose + Phosphate | cytosol | - | k141_36_20 | -
Hexokinase (D-fructose:ATP) | ATP + D-Fructose => ADP + D-Fructose 6-phosphate + H+ | cytosol | 2.7.1.1, 2.7.1.4 | k141_39_118 or k141_39_203 or k141_39_227 or k141_50_107 | -
D-fructose 6-phosphate phosphatase | D-Fructose 6-phosphate + H2O => D-Fructose + Phosphate | cytosol | - | k141_36_20 | -
Mannitol-1-phosphate 5-dehydrogenase | D-Mannitol 1-phosphate + NAD+ <=> D-Fructose 6-phosphate + H+ + NADH | cytosol | 1.1.1.17 | k141_58_211 | -
Mannose-6-phosphate isomerase | D-Mannose 6-phosphate <=> D-Fructose 6-phosphate | cytosol | 5.3.1.8 | k141_26_24 or k141_62_161 | -
Sorbitol-6-phosphate dehydrogenase | NAD+ + D-Sorbitol 6-phosphate <=> D-Fructose 6-phosphate + H+ + NADH | cytosol | 1.1.1.140 | - | -
Beta-fructofuranosidase | H2O + Sucrose 6-phosphate => D-Fructose + D-Glucose 6-phosphate | cytosol | 3.2.1.26 | - | -
Fructose-1-phosphate kinase | ATP + D-Fructose 1-phosphate => ADP + D-Fructose 1,6-bisphosphate + H+ | cytosol | 2.7.1.56 | k141_39_227 | -
Glucosamine-6-phosphate deaminase | D-Glucosamine 6-phosphate + H2O => D-Fructose 6-phosphate + Ammonium | cytosol | 3.5.99.6 | k141_62_164 or k141_62_165 | -
Aldose-1-epimerase | Beta D-Galactose => D-Galactose | periplasm | 5.1.3.3 | k141_34_22 | -
A-galactosidase (melibiose) | H2O + Melibiose => D-Galactose + D-Glucose | cytosol | 3.2.1.22 | k141_46_242 | -
Galactokinase | ATP + D-Galactose <=> ADP + Alpha-D-Galactose 1-phosphate + H+ | cytosol | 2.7.1.6 | k141_30_6 | -
UDPglucose--hexose-1-phosphate uridylyltransferase | Alpha-D-Galactose 1-phosphate + UDPglucose <=> D-Glucose 1-phosphate + UDPgalactose | cytosol | 2.7.7.12 | - | -
UDPglucose 4-epimerase | UDPglucose <=> UDPgalactose | cytosol | 5.1.3.2 | k141_39_51 or k141_46_338 or k141_46_69 | -
Galactitol-1-phosphate dehydrogenase | Galactitol 1-phosphate + NAD+ <=> H+ + NADH + D-Tagatose 6-phosphate | cytosol | 1.1.1.251 | - | -
Phosphofructokinase | ATP + D-Tagatose 6-phosphate => ADP + H+ + D-Tagatose 1,6-biphosphate | cytosol | 2.7.1.11, 2.7.1.144, 2.7.1.56 | k141_36_144 or k141_50_106 | -
Glycolate oxidase | Glycolate + Ubiquinone-8 => Glyoxylate + Ubiquinol-8 | cytosol | - | - | -
Hexokinase (D-mannose:ATP) | ATP + D-Mannose => ADP + H+ + D-Mannose 6-phosphate | cytosol | 2.7.1.1, 2.7.1.7 | - | -
Phosphomannomutase | D-Mannose 1-phosphate <=> D-Mannose 6-phosphate | cytosol | 5.4.2.8 | k141_58_204 or k141_58_38 | -
Hydroxypyruvate isomerase | Hydroxypyruvate <=> 2-Hydroxy-3-oxopropanoate | cytosol | 5.3.1.22 | - | -
Tartronate semialdehyde reductase | 2-Hydroxy-3-oxopropanoate + H+ + NADH <=> (R)-Glycerate + NAD+ | cytosol | 1.1.1.60 | - | -
Hydroxypyruvate reductase (NADH) | H+ + Hydroxypyruvate + NADH => (R)-Glycerate + NAD+ | cytosol | 1.1.1.26, 1.1.1.29, 1.1.1.81 | k141_14_226 or k141_36_55 or k141_50_170 or k141_58_109 | -
Hydroxypyruvate reductase (NADPH) | H+ + Hydroxypyruvate + NADPH => (R)-Glycerate + NADP+ | cytosol | 1.1.1.79, 1.1.1.81 | k141_58_109 | -
B-galactosidase | H2O + Lactose => D-Galactose + D-Glucose | cytosol | 3.2.1.108, 3.2.1.23 | k141_46_145 or k141_59_68 | -
B-galactosidase | H2O + Lactose => D-Galactose + D-Glucose | periplasm | 3.2.1.108, 3.2.1.23 | k141_39_255 or k141_59_69 | -
Lyxose isomerase | L-Lyxose => L-Xylulose | cytosol | 5.3.1.- | k141_46_211 | -
L-xylulokinase | ATP + L-Xylulose => ADP + H+ + L-Xylulose 5-phosphate | cytosol | 2.7.1.53 | k141_58_78 | -
L-xylulose 5-phosphate 3-epimerase | L-Xylulose 5-phosphate => L-Ribulose 5-phosphate | cytosol | 5.-.-.-, 5.1.3.22 | - | -
2-Oxobutanoate formate lyase | 2-Oxobutanoate + CoA => Formate + Propanoyl-CoA | cytosol | 2.3.1.54 | k141_34_17 or k141_34_18 or k141_39_236 or (k141_34_17 and k141_34_18) or (k141_34_18 and k141_39_235) or (k141_39_235 and k141_39_236) | -
Propane-1,2-diol:NADP+ 1-oxidoreductase | H+ + D-Lactaldehyde + NADPH => (R)-Propane-1,2-diol + NADP+ | cytosol | 1.1.1 | k141_46_96 or k141_58_112 | -
Phosphopentomutase | Alpha-D-Ribose 1-phosphate <=> Alpha-D-Ribose 5-phosphate | cytosol | 5.4.2.2, 5.4.2.7 | k141_58_204 or k141_58_38 | -
Phosphopentomutase 2 (deoxyribose) | 2-Deoxy-D-ribose 1-phosphate <=> 2-Deoxy-D-ribose 5-phosphate | cytosol | 5.4.2.7 | - | -
Deoxyribose-phosphate aldolase | 2-Deoxy-D-ribose 5-phosphate => Acetaldehyde + Glyceraldehyde 3-phosphate | cytosol | 4.1.2.4 | k141_39_139 | -
Aldehyde dehydrogenase (acetaldehyde, NADP) | Acetaldehyde + H2O + NADP+ => Acetate + 2 H+ + NADPH | cytosol | 1.2.1.-, 1.2.1.4, 1.2.1.5 | k141_26_53 | -
L-rhamnose isomerase | L-Rhamnose <=> L-Rhamnulose | cytosol | 5.3.1.14 | k141_46_211 | -
Rhamnulokinase | ATP + L-Rhamnulose => ADP + H+ + L-Rhamnulose 1-phosphate | cytosol | 2.7.1.5 | k141_46_210 | -
Ribulose-5-Phosphate Phosphatase | H2O + D-Ribulose 5-phosphate => Phosphate + D-Ribulose | cytosol | - | k141_36_20 | -
Sucrose hydrolyzing enzyme | H2O + Sucrose => D-Fructose + D-Glucose | cytosol | 2.4.1.10, 2.4.1.4, 2.4.1.9, 3.2.1.10, 3.2.1.20, 3.2.1.26, 3.2.1.48 | k141_26_10 or k141_26_11 | -
Trehalose-6-phosphate hydrolase | H2O + Alpha,alpha'-Trehalose 6-phosphate => D-Glucose 6-phosphate + D-Glucose | cytosol | 3.2.1.122, 3.2.1.93 | k141_26_10 or k141_26_12 | -
Trehalose-phosphatase | H2O + Alpha,alpha'-Trehalose 6-phosphate => Phosphate + Trehalose | cytosol | 3.1.3.12 | k141_15_61 | -
UDPglucose pyrophosphohydrolase | H2O + UDPglucose => D-Glucose 1-phosphate + 2 H+ + UMP | periplasm | 3.6.1.45, 3.6.1.8, 3.6.1.9 | - | -
Acyl-CoA dehydrogenase (pentanoyl-CoA) | FAD + Pentanoyl-CoA <=> FADH2 + Pent-2-enoyl-CoA | cytosol | - | k141_36_154 | -
Xylose isomerase | D-Xylose <=> D-Xylulose | cytosol | 5.3.1.5 | - | -
Xylulokinase | ATP + D-Xylulose => ADP + H+ + D-Xylulose 5-phosphate | cytosol | 2.7.1.17 | k141_58_78 | -
Gluconokinase | ATP + D-Gluconate => 6-Phospho-D-gluconate + ADP + H+ | cytosol | 2.7.1.12 | k141_58_78 | -
Phosphogluconate phosphatase | 6-Phospho-D-gluconate + H2O => D-Gluconate + Phosphate | cytosol | - | k141_36_20 | -
Phenylacetate-CoA ligase | ATP + CoA + Phenylacetic acid => AMP + Phenylacetyl-CoA + Diphosphate | cytosol | 6.2.1.30 | k141_46_155 | -
Phenylacetyl-CoA thioesterase | H2O + Phenylacetyl-CoA => CoA + H+ + Phenylacetic acid | cytosol | - | - | -

Subsystem: Alternate Carbon Metabolism